Beta-alanine metabolism in Lachnoclostridium nov ERR1022273
Subsystem of AGORA2 Lachnoclostridium nov ERR1022273, a genome-scale metabolic model of Lachnoclostridium nov ERR1022273, version 2.01. It holds 4 reactions and 2 genes.
Reactions are grouped by the subsystem they have in other AGORA2 strains.

reaction | equation | compartment | EC | gene rule | PMID
ABUTD: Aminobutyraldehyde Dehydrogenase | 4-Aminobutanal + H2O + NAD+ → 4-Aminobutanoate + 2 H+ + NADH | cytoplasm | 1.2.1.-, 1.2.1.19, 1.2.1.3 | ERR1022273.contigs.RAST.CDS.545 | -
ABUTR: 4-Aminobutyraldehyde:nad[c]+ oxidoreductase | 4-Aminobutanal + H2O + NADP+ ⇌ 4-Aminobutanoate + 2 H+ + NADPH | cytoplasm | 1.2.1.3 | ERR1022273.contigs.RAST.CDS.545 | -
ASP1DC: Aspartate 1-Decarboxylase | L-aspartate + H+ → beta-alanine + CO2 | cytoplasm | 4.1.1.11, 4.1.1.15 | ERR1022273.contigs.RAST.CDS.928 | -
BAMPPALDOX: Beta-Aminopropion Aldehyde:NAD+ Oxidoreductase | beta-Aminopropion aldehyde + H2O + NAD+ → beta-alanine + 2 H+ + NADH | cytoplasm | - | ERR1022273.contigs.RAST.CDS.545 | -

Genes: ERR1022273.contigs.RAST.CDS.545, ERR1022273.contigs.RAST.CDS.928